# Metabolic pathways - Marinobacter alkaliphilus (part 4 of 8)
KEGG pathway mall01100
Organism: Marinobacter alkaliphilus (Prokaryotes > Bacteria > other Gammaproteobacteria > Marinobacter)
Genes are placed on KEGG's reference pathway by orthology. The organism may not use every step.

Serine biosynthesis, glycerate-3P => serine (module M00020, complete in this genome)
2) 3-Phosphonooxypyruvate <=> O-Phospho-L-serine. O-Phospho-L-serine + 2-Oxoglutarate <=> 3-Phosphonooxypyruvate + L-Glutamate (R04173, EC 2.6.1.52). Catalysed by phosphoserine aminotransferase: serC.
3) O-Phospho-L-serine <=> L-Serine. O-Phospho-L-serine + H2O <=> L-Serine + Orthophosphate (R00582, EC 3.1.3.3). Catalysed by phosphoserine phosphatase: serB (PBN92_13940); phosphoserine / homoserine phosphotransferase: thrH.

Proline biosynthesis, glutamate => proline (module M00015, complete in this genome)
1) L-Glutamate <=> L-Glutamyl 5-phosphate. ATP + L-Glutamate <=> ADP + L-Glutamyl 5-phosphate (R00239, EC 2.7.2.11). Catalysed by glutamate 5-kinase: proB (PBN92_03825).
2) L-Glutamyl 5-phosphate <=> L-Glutamate 5-semialdehyde. L-Glutamate 5-semialdehyde + Orthophosphate + NADP+ <=> L-Glutamyl 5-phosphate + NADPH + H+ (R03313, EC 1.2.1.41). Catalysed by glutamate-5-semialdehyde dehydrogenase: PBN92_04300.
3) L-Glutamate 5-semialdehyde <=> (S)-1-Pyrroline-5-carboxylate. L-Glutamate 5-semialdehyde <=> (S)-1-Pyrroline-5-carboxylate + H2O (R03314). Non-enzymatic.
4) (S)-1-Pyrroline-5-carboxylate <=> L-Proline. L-Proline + NADP+ <=> (S)-1-Pyrroline-5-carboxylate + NADPH + H+ (R01251, EC 1.5.1.2). Catalysed by pyrroline-5-carboxylate reductase: proC (PBN92_02585).

Betaine biosynthesis, choline => betaine (module M00555, complete in this genome)
1) Choline <=> Betaine aldehyde. Choline + Acceptor <=> Betaine aldehyde + Reduced acceptor (R01025, EC 1.1.99.1). Catalysed by choline dehydrogenase: betA (PBN92_19450).
2) Betaine aldehyde <=> Betaine. Betaine aldehyde + NAD+ + H2O <=> Betaine + NADH + 2 H+ (R02565, EC 1.2.1.8). Catalysed by betaine-aldehyde dehydrogenase: betB (PBN92_19455). Alternatively: Betaine aldehyde + NADP+ + H2O <=> Betaine + NADPH + 2 H+ (R02566, EC 1.2.1.8). Catalysed by betaine-aldehyde dehydrogenase: betB.

Phosphatidylethanolamine (PE) biosynthesis, PA => PS => PE (module M00093, complete in this genome)
1) Phosphatidate <=> CDP-diacylglycerol. CTP + Phosphatidate <=> Diphosphate + CDP-diacylglycerol (R01799, EC 2.7.7.41). Catalysed by phosphatidate cytidylyltransferase: PBN92_12705.
2) CDP-diacylglycerol <=> Phosphatidylserine. CDP-diacylglycerol + L-Serine <=> CMP + Phosphatidylserine (R01800, EC 2.7.8.8). Catalysed by CDP-diacylglycerol---serine O-phosphatidyltransferase: pssA (PBN92_03955).
3) Phosphatidylserine <=> Phosphatidylethanolamine. Phosphatidylserine <=> Phosphatidylethanolamine + CO2 (R02055, EC 4.1.1.65). Catalysed by phosphatidylserine decarboxylase: asd (PBN92_13910).

Arginine biosynthesis, ornithine => arginine (module M00844, complete in this genome)
1) Carbamoyl phosphate + L-Ornithine <=> L-Citrulline. Carbamoyl phosphate + L-Ornithine <=> Orthophosphate + L-Citrulline (R01398, EC 2.1.3.3). Catalysed by ornithine carbamoyltransferase: argF (PBN92_04770).
2) L-Citrulline + L-Aspartate <=> N-(L-Arginino)succinate. ATP + L-Citrulline + L-Aspartate <=> AMP + Diphosphate + N-(L-Arginino)succinate (R01954, EC 6.3.4.5). Catalysed by argininosuccinate synthase: PBN92_12885.
3) N-(L-Arginino)succinate <=> L-Arginine + Fumarate. N-(L-Arginino)succinate <=> Fumarate + L-Arginine (R01086, EC 4.3.2.1). Catalysed by argininosuccinate lyase: argH (PBN92_02355).

Glutathione biosynthesis, glutamate => glutathione (module M00118, complete in this genome)
1) L-Glutamate <=> gamma-L-Glutamyl-L-cysteine. ATP + L-Glutamate + L-Cysteine <=> ADP + Orthophosphate + gamma-L-Glutamyl-L-cysteine (R00894, EC 6.3.2.2). Catalysed by glutamate---cysteine ligase: gshA (PBN92_02235).
2) gamma-L-Glutamyl-L-cysteine <=> Glutathione. ATP + gamma-L-Glutamyl-L-cysteine + Glycine <=> ADP + Orthophosphate + Glutathione (R00497, EC 6.3.2.3). Catalysed by glutathione synthase: gshB (PBN92_19035).

Benzene degradation, benzene => catechol (module M00548, complete in this genome)
1) Benzene <=> Phenol. Benzene + Oxygen + NADH + H+ <=> Phenol + NAD+ + H2O (R10042, EC 1.14.13.244). Catalysed by phenol/toluene 2-monooxygenase (NADH) P3/A3: PBN92_01635; phenol/toluene 2-monooxygenase (NADH) P1/A1: PBN92_01625; phenol/toluene 2-monooxygenase (NADH) P2/A2: PBN92_01630; phenol/toluene 2-monooxygenase (NADH) P4/A4: PBN92_01640; phenol/toluene 2-monooxygenase (NADH) P5/A5: PBN92_01645; phenol/toluene 2-monooxygenase (NADH) P0/A0: PBN92_01620.
2) Phenol <=> Catechol. Phenol + Oxygen + NADH + H+ <=> Catechol + NAD+ + H2O (R10043, EC 1.14.13.244). Catalysed by phenol/toluene 2-monooxygenase (NADH) P3/A3: PBN92_01635; phenol/toluene 2-monooxygenase (NADH) P1/A1: PBN92_01625; phenol/toluene 2-monooxygenase (NADH) P2/A2: PBN92_01630; phenol/toluene 2-monooxygenase (NADH) P4/A4: PBN92_01640; phenol/toluene 2-monooxygenase (NADH) P5/A5: PBN92_01645; phenol/toluene 2-monooxygenase (NADH) P0/A0: PBN92_01620.

Phosphate acetyltransferase-acetate kinase pathway, acetyl-CoA => acetate (module M00579, complete in this genome)
1) Acetyl-CoA <=> Acetyl phosphate. Acetyl-CoA + Orthophosphate <=> CoA + Acetyl phosphate (R00230, EC 2.3.1.8). Catalysed by phosphotransacetylase: pta (PBN92_10265); phosphate acetyltransferase: pta (PBN92_10955).
2) Acetyl phosphate <=> Acetate. ATP + Acetate <=> ADP + Acetyl phosphate (R00315, EC 2.7.2.1). Catalysed by acetate kinase: PBN92_10950.

Glycogen degradation, glycogen => glucose-6P (module M00855, complete in this genome)
1) Starch <=> D-Glucose 1-phosphate. Starch + Orthophosphate <=> Amylose + D-Glucose 1-phosphate (R02111, EC 2.4.1.1). Catalysed by glycogen phosphorylase: glgP (PBN92_10115), glgP (PBN92_10155); 4-alpha-glucanotransferase: malQ (PBN92_10140); pullulanase: pulA (PBN92_08210).
2) D-Glucose 1-phosphate <=> D-Glucose 6-phosphate (R08639, EC 5.4.2.2). Catalysed by phosphomannomutase / phosphoglucomutase: PBN92_18030.

Proline degradation, proline => glutamate (module M00970, complete in this genome)
1) L-Proline <=> (S)-1-Pyrroline-5-carboxylate. L-Proline + Quinone <=> (S)-1-Pyrroline-5-carboxylate + Hydroquinone (R01253, EC 1.5.5.2). Catalysed by RHH-type transcriptional regulator, proline utilization regulon repressor / proline dehydrogenase / delta 1-pyrroline-5-carboxylate dehydrogenase: putA (PBN92_06270).
2) (S)-1-Pyrroline-5-carboxylate <=> L-Glutamate 5-semialdehyde. L-Glutamate 5-semialdehyde <=> (S)-1-Pyrroline-5-carboxylate + H2O (R03314). Non-enzymatic.
3) L-Glutamate 5-semialdehyde <=> L-Glutamate. L-Glutamate 5-semialdehyde + NADP+ + H2O <=> L-Glutamate + NADPH + H+ (R13148, EC 1.2.1.88). Catalysed by RHH-type transcriptional regulator, proline utilization regulon repressor / proline dehydrogenase / delta 1-pyrroline-5-carboxylate dehydrogenase: putA.

GDP-L-Fuc biosynthesis, GDP-Man => GDP-L-Fuc (module M01016, complete in this genome)
1) GDP-mannose <=> GDP-4-dehydro-6-deoxy-D-mannose. GDP-mannose <=> GDP-4-dehydro-6-deoxy-D-mannose + H2O (R00888, EC 4.2.1.47). Catalysed by GDPmannose 4,6-dehydratase: gmd (PBN92_13095).
2) GDP-4-dehydro-6-deoxy-D-mannose <=> GDP-L-fucose. GDP-L-fucose + NADP+ <=> GDP-4-dehydro-6-deoxy-D-mannose + NADPH + H+ (R05692, EC 1.1.1.271). Catalysed by GDP-L-fucose synthase: PBN92_13090.

UDP-GlcA/GalA biosynthesis, UDP-Glc => UDP-GlcA => UDP-GalA (module M00999, complete in this genome)
1) UDP-glucose <=> UDP-glucuronate. UDP-glucose + H2O + 2 NAD+ <=> UDP-glucuronate + 2 NADH + 2 H+ (R00286, EC 1.1.1.22). Catalysed by UDPglucose 6-dehydrogenase: PBN92_08825.
2) UDP-glucuronate <=> UDP-D-galacturonate (R01385, EC 5.1.3.6). Catalysed by UDP-glucuronate 4-epimerase: PBN92_08950.

Reductive pentose phosphate cycle (Calvin cycle) (module M00165, partly present)
1) CO2 + D-Ribulose 1,5-bisphosphate <=> 3-Phospho-D-glycerate. Reaction R00024. No gene is listed for this step.
2) 3-Phospho-D-glycerate <=> 3-Phospho-D-glyceroyl phosphate. Reaction R01512 (PBN92_15255), as in step 7 of module M00001.
3) 3-Phospho-D-glyceroyl phosphate <=> D-Glyceraldehyde 3-phosphate. Reaction R01061 (PBN92_07700, gap), as in step 6 of module M00001.
4) D-Glyceraldehyde 3-phosphate <=> Glycerone phosphate. Reaction R01015 (tpiA), as in step 5 of module M00001.
5) D-Glyceraldehyde 3-phosphate + Glycerone phosphate <=> D-Fructose 1,6-bisphosphate. Reaction R01068 (PBN92_11325, fba), as in step 4 of module M00001.
6) D-Fructose 1,6-bisphosphate <=> D-Fructose 6-phosphate. Reaction R00762. No gene is listed for this step.
7) D-Fructose 6-phosphate + D-Glyceraldehyde 3-phosphate <=> D-Erythrose 4-phosphate + D-Xylulose 5-phosphate. Reaction R01067 (tkt), as in step 1 of module M00007.
8) D-Erythrose 4-phosphate + Glycerone phosphate <=> Sedoheptulose 1,7-bisphosphate. Sedoheptulose 1,7-bisphosphate <=> Glycerone phosphate + D-Erythrose 4-phosphate (R01829, EC 4.1.2.13). Catalysed by fructose-bisphosphate aldolase, class I: PBN92_11325; fructose-bisphosphate aldolase, class II: fba.
9) From the product of step 7: D-Erythrose 4-phosphate + D-Fructose 6-phosphate <=> Sedoheptulose 7-phosphate + D-Glyceraldehyde 3-phosphate. Reaction R08575 (tal), as in step 2 of module M00007.
10) From the product of step 8: Sedoheptulose 1,7-bisphosphate <=> Sedoheptulose 7-phosphate. Reaction R01845. No gene is listed for this step.
11) Sedoheptulose 7-phosphate + D-Glyceraldehyde 3-phosphate <=> D-Ribose 5-phosphate + D-Xylulose 5-phosphate. Reaction R01641 (tkt), as in step 3 of module M00007.
12) D-Ribose 5-phosphate <=> D-Ribulose 5-phosphate. Reaction R01056 (rpiA), as in step 5 of module M00007.
13) From the product of step 11: D-Xylulose 5-phosphate <=> D-Ribulose 5-phosphate. Reaction R01529 (rpe), as in step 4 of module M00007.
14) D-Ribulose 5-phosphate <=> D-Ribulose 1,5-bisphosphate. ATP + D-Ribulose 5-phosphate <=> ADP + D-Ribulose 1,5-bisphosphate (R01523, EC 2.7.1.19). Catalysed by phosphoribulokinase: PBN92_17995.

Pentose phosphate pathway (Pentose phosphate cycle) (module M00004, partly present)
1) beta-D-Glucose 6-phosphate <=> D-Glucono-1,5-lactone 6-phosphate. Reaction R02736 (zwf), as in step 1 of module M00008. Alternatively: beta-D-Glucose 6-phosphate + NAD+ <=> D-Glucono-1,5-lactone 6-phosphate + NADH + H+ (R10907, EC 1.1.1.363). Catalysed by glucose-6-phosphate 1-dehydrogenase: zwf.
2) D-Glucono-1,5-lactone 6-phosphate <=> 6-Phospho-D-gluconate. Reaction R02035 (pgl), as in step 2 of module M00008.
3) 6-Phospho-D-gluconate <=> D-Ribulose 5-phosphate. Reaction R01528 or R10221. No gene is listed for this step.
4) D-Ribulose 5-phosphate <=> D-Xylulose 5-phosphate. Reaction R01529 (rpe), as in step 4 of module M00007.
5) From the product of step 3: D-Ribulose 5-phosphate <=> D-Ribose 5-phosphate. Reaction R01056 (rpiA), as in step 5 of module M00007.
6) D-Ribose 5-phosphate + D-Xylulose 5-phosphate <=> Sedoheptulose 7-phosphate + D-Glyceraldehyde 3-phosphate. Reaction R01641 (tkt), as in step 3 of module M00007.
7) Sedoheptulose 7-phosphate + D-Glyceraldehyde 3-phosphate <=> D-Erythrose 4-phosphate + D-Fructose 6-phosphate. Reaction R08575 (tal), as in step 2 of module M00007.
8) D-Erythrose 4-phosphate + D-Xylulose 5-phosphate <=> D-Fructose 6-phosphate + D-Glyceraldehyde 3-phosphate. Reaction R01067 (tkt), as in step 1 of module M00007.
9) D-Fructose 6-phosphate <=> alpha-D-Glucose 6-phosphate. Reaction R13199 (pgi), as in step 2 of module M00001.
10) alpha-D-Glucose 6-phosphate <=> beta-D-Glucose 6-phosphate (R02739, EC 5.1.3.15, 5.3.1.9). Catalysed by glucose-6-phosphate 1-epimerase: PBN92_09290; glucose-6-phosphate isomerase: pgi.

Reductive citrate cycle (Arnon-Buchanan cycle) (module M00173, partly present)
1) Acetyl-CoA <=> Pyruvate. Reaction R01196 (nifJ), as in the alternative to steps 1-3 of module M00307. Alternatively: Reaction R10866 (nifJ), as in the alternative to steps 1-3 of module M00307.
2) Pyruvate <=> Phosphoenolpyruvate. ATP + Pyruvate + H2O <=> AMP + Phosphoenolpyruvate + Orthophosphate (R00199, EC 2.7.9.2). Catalysed by pyruvate, water dikinase: ppsA (PBN92_07965).
3) Phosphoenolpyruvate <=> Oxaloacetate. Orthophosphate + Oxaloacetate <=> H2O + Phosphoenolpyruvate + CO2 (R00345, EC 4.1.1.31). Catalysed by phosphoenolpyruvate carboxylase: ppc (PBN92_04990).
4) Oxaloacetate <=> (S)-Malate. Reaction R00342. No gene is listed for this step.
5) (S)-Malate <=> Fumarate. Reaction R01082 (PBN92_06365, PBN92_16995), as in step 9 of module M00009.
6) Fumarate <=> Succinate. Reaction R02164 (sdhA, PBN92_10845, PBN92_15605, sdhC, sdhD), as in step 8 of module M00009.
7) Succinate <=> Succinyl-CoA. Reaction R00405 (sucD, sucC), as in step 7 of module M00009.
8) Succinyl-CoA <=> 2-Oxoglutarate. Reaction R01197. No gene is listed for this step.
9) 2-Oxoglutarate <=> Isocitrate. Reaction R00267 (PBN92_00460), as in step 3 of module M00009.
10) Isocitrate <=> cis-Aconitate. Reaction R01900 (acnA, PBN92_08085), as in step 2 of module M00009.
11) cis-Aconitate <=> Citrate. Reaction R01325 (acnA, PBN92_08085), as in step 2 of module M00009.
12) Citrate <=> (3S)-Citryl-CoA. Reaction R01322. No gene is listed for this step.
13) (3S)-Citryl-CoA <=> Oxaloacetate + Acetyl-CoA. Reaction R00354. No gene is listed for this step.

KDO2-lipid A biosynthesis, Raetz pathway, LpxL-LpxM type (module M00060, partly present)
1) UDP-N-acetyl-alpha-D-glucosamine <=> UDP-3-O-(3-hydroxytetradecanoyl)-N-acetylglucosamine. (3R)-3-Hydroxytetradecanoyl-[acyl-carrier protein] + UDP-N-acetyl-alpha-D-glucosamine <=> Acyl-carrier protein + UDP-3-O-(3-hydroxytetradecanoyl)-N-acetylglucosamine (R04567, EC 2.3.1.129). Catalysed by UDP-N-acetylglucosamine acyltransferase: lpxA (PBN92_12670).
2) UDP-3-O-(3-hydroxytetradecanoyl)-N-acetylglucosamine <=> UDP-3-O-(3-hydroxytetradecanoyl)-D-glucosamine. UDP-3-O-(3-hydroxytetradecanoyl)-N-acetylglucosamine + H2O <=> UDP-3-O-(3-hydroxytetradecanoyl)-D-glucosamine + Acetate (R04587, EC 3.5.1.108). Catalysed by UDP-3-O-[3-hydroxymyristoyl] N-acetylglucosamine deacetylase: lpxC (PBN92_04155).
3) UDP-3-O-(3-hydroxytetradecanoyl)-D-glucosamine <=> UDP-2,3-bis(3-hydroxytetradecanoyl)glucosamine. UDP-3-O-(3-hydroxytetradecanoyl)-D-glucosamine + (3R)-3-Hydroxytetradecanoyl-[acyl-carrier protein] <=> UDP-2,3-bis(3-hydroxytetradecanoyl)glucosamine + Acyl-carrier protein (R04550, EC 2.3.1.191). Catalysed by UDP-3-O-[3-hydroxymyristoyl] glucosamine N-acyltransferase: lpxD (PBN92_12680).
4) UDP-2,3-bis(3-hydroxytetradecanoyl)glucosamine <=> Lipid X. UDP-2,3-bis(3-hydroxytetradecanoyl)glucosamine + H2O <=> UMP + Lipid X (R04549, EC 3.6.1.54). Catalysed by UDP-2,3-diacylglucosamine hydrolase: lpxH (PBN92_08125).
5) UDP-2,3-bis(3-hydroxytetradecanoyl)glucosamine + Lipid X <=> Lipid A disaccharide. UDP-2,3-bis(3-hydroxytetradecanoyl)glucosamine + Lipid X <=> UDP + Lipid A disaccharide (R04606, EC 2.4.1.182). Catalysed by lipid-A-disaccharide synthase: lpxB (PBN92_12665).
6) Lipid A disaccharide <=> 2,3,2'3'-Tetrakis(3-hydroxytetradecanoyl)-D-glucosaminyl-1,6-beta-D-glucosamine 1,4'-bisphosphate. ATP + Lipid A disaccharide <=> ADP + 2,3,2'3'-Tetrakis(3-hydroxytetradecanoyl)-D-glucosaminyl-1,6-beta-D-glucosamine 1,4'-bisphosphate (R04657, EC 2.7.1.130). Catalysed by tetraacyldisaccharide 4'-kinase: lpxK (PBN92_08745).
7) 2,3,2'3'-Tetrakis(3-hydroxytetradecanoyl)-D-glucosaminyl-1,6-beta-D-glucosamine 1,4'-bisphosphate <=> 3-Deoxy-D-manno-octulosonyl-lipid IV(A). 2,3,2'3'-Tetrakis(3-hydroxytetradecanoyl)-D-glucosaminyl-1,6-beta-D-glucosamine 1,4'-bisphosphate + CMP-3-deoxy-D-manno-octulosonate <=> 3-Deoxy-D-manno-octulosonyl-lipid IV(A) + CMP (R04658, EC 2.4.99.12). Catalysed by 3-deoxy-D-manno-octulosonic-acid transferase: waaA (PBN92_03555).
8) 3-Deoxy-D-manno-octulosonyl-lipid IV(A) <=> KDO2-lipid IVA. 3-Deoxy-D-manno-octulosonyl-lipid IV(A) + CMP-3-deoxy-D-manno-octulosonate <=> KDO2-lipid IVA + CMP (R05074, EC 2.4.99.13). Catalysed by 3-deoxy-D-manno-octulosonic-acid transferase: waaA.
9) KDO2-lipid IVA <=> Lauroyl-KDO2-lipid IV(A). Dodecanoyl-[acyl-carrier protein] + KDO2-lipid IVA <=> Lauroyl-KDO2-lipid IV(A) + Acyl-carrier protein (R05146, EC 2.3.1.241). Catalysed by Kdo2-lipid IVA lauroyltransferase/acyltransferase: PBN92_03520, lpxL (PBN92_03550).
10) Lauroyl-KDO2-lipid IV(A) <=> KDO2-lipid A. Reaction R05075. No gene is listed for this step.

Methionine biosynthesis, aspartate => homoserine => methionine (module M00017, partly present)
1) L-Aspartate <=> 4-Phospho-L-aspartate. Reaction R00480 (PBN92_00700, PBN92_11805), as in step 1 of module M00016.
2) 4-Phospho-L-aspartate <=> L-Aspartate 4-semialdehyde. Reaction R02291 (asd), as in step 2 of module M00016.
3) L-Aspartate 4-semialdehyde <=> L-Homoserine. Reaction R01773 (PBN92_04835), as in step 3 of module M00018. Alternatively: Reaction R01775 (PBN92_04835), as in step 3 of module M00018.
4) L-Homoserine <=> O-Succinyl-L-homoserine. Succinyl-CoA + L-Homoserine <=> CoA + O-Succinyl-L-homoserine (R01777, EC 2.3.1.46). Catalysed by homoserine O-acetyltransferase/O-succinyltransferase: PBN92_02570, PBN92_17090.
5) O-Succinyl-L-homoserine <=> L-Cystathionine. Reaction R03260. No gene is listed for this step.
6) From the product of step 3: L-Homoserine <=> O-Phospho-L-homoserine. Reaction R01771 (thrH), as in step 4 of module M00018.
7) O-Phospho-L-homoserine <=> L-Cystathionine. Reaction R13363. No gene is listed for this step.
8) L-Cystathionine <=> L-Homocysteine. L-Cystathionine + H2O <=> L-Homocysteine + Ammonia + Pyruvate (R01286, EC 4.4.1.13). Catalysed by cysteine-S-conjugate beta-lyase: PBN92_19295.
9) L-Homocysteine <=> L-Methionine. 5-Methyltetrahydrofolate + L-Homocysteine <=> Tetrahydrofolate + L-Methionine (R00946, EC 2.1.1.13). Catalysed by 5-methyltetrahydrofolate--homocysteine methyltransferase: metH (PBN92_09755). Alternatively: 5-Methyltetrahydropteroyltri-L-glutamate + L-Homocysteine <=> Tetrahydropteroyltri-L-glutamate + L-Methionine (R04405, EC 2.1.1.14). Catalysed by 5-methyltetrahydropteroyltriglutamate--homocysteine methyltransferase: metE (PBN92_03585).

Pimeloyl-ACP biosynthesis, BioC-BioH pathway, malonyl-ACP => pimeloyl-ACP (module M00572, partly present)
1) Malonyl-[acyl-carrier protein] <=> Malonyl-[acp] methyl ester. S-Adenosyl-L-methionine + Malonyl-[acyl-carrier protein] <=> S-Adenosyl-L-homocysteine + Malonyl-[acp] methyl ester (R09543, EC 2.1.1.197). Catalysed by malonyl-CoA O-methyltransferase: bioC (PBN92_13780).
2) Malonyl-[acp] methyl ester <=> 3-Ketoglutaryl-[acp] methyl ester. Malonyl-[acp] methyl ester + Malonyl-[acyl-carrier protein] <=> 3-Ketoglutaryl-[acp] methyl ester + CO2 + Acyl-carrier protein (R10115, EC 2.3.1.179, 2.3.1.41). Catalysed by 3-oxoacyl-[acyl-carrier-protein] synthase I: fabB; 3-oxoacyl-[acyl-carrier-protein] synthase II: fabF.
3) 3-Ketoglutaryl-[acp] methyl ester <=> 3-Hydroxyglutaryl-[acp] methyl ester. 3-Ketoglutaryl-[acp] methyl ester + NADPH + H+ <=> 3-Hydroxyglutaryl-[acp] methyl ester + NADP+ (R10116, EC 1.1.1.100). Catalysed by 3-oxoacyl-[acyl-carrier protein] reductase: PBN92_06375, PBN92_06470, fabG.
4) 3-Hydroxyglutaryl-[acp] methyl ester <=> Enoylglutaryl-[acp] methyl ester. 3-Hydroxyglutaryl-[acp] methyl ester <=> Enoylglutaryl-[acp] methyl ester + H2O (R10117, EC 4.2.1.59). Catalysed by 3-hydroxyacyl-[acyl-carrier-protein] dehydratase: fabZ.
5) Enoylglutaryl-[acp] methyl ester <=> Glutaryl-[acp] methyl ester. Enoylglutaryl-[acp] methyl ester + NADPH + H+ <=> Glutaryl-[acp] methyl ester + NADP+ (R10118, EC 1.3.1.10). Catalysed by enoyl-[acyl-carrier protein] reductase I: PBN92_09675.
6) Glutaryl-[acp] methyl ester <=> 3-Ketopimeloyl-[acp] methyl ester. Glutaryl-[acp] methyl ester + Malonyl-[acyl-carrier protein] <=> 3-Ketopimeloyl-[acp] methyl ester + CO2 + Acyl-carrier protein (R10119, EC 2.3.1.179, 2.3.1.41). Catalysed by 3-oxoacyl-[acyl-carrier-protein] synthase I: fabB; 3-oxoacyl-[acyl-carrier-protein] synthase II: fabF.
7) 3-Ketopimeloyl-[acp] methyl ester <=> 3-Hydroxypimeloyl-[acp] methyl ester. 3-Ketopimeloyl-[acp] methyl ester + NADPH + H+ <=> 3-Hydroxypimeloyl-[acp] methyl ester + NADP+ (R10120, EC 1.1.1.100). Catalysed by 3-oxoacyl-[acyl-carrier protein] reductase: PBN92_06375, PBN92_06470, fabG.
8) 3-Hydroxypimeloyl-[acp] methyl ester <=> Enoylpimeloyl-[acp] methyl ester. 3-Hydroxypimeloyl-[acp] methyl ester <=> Enoylpimeloyl-[acp] methyl ester + H2O (R10121, EC 4.2.1.59). Catalysed by 3-hydroxyacyl-[acyl-carrier-protein] dehydratase: fabZ.
9) Enoylpimeloyl-[acp] methyl ester <=> Pimeloyl-[acyl-carrier protein] methyl ester. Enoylpimeloyl-[acp] methyl ester + NADPH + H+ <=> Pimeloyl-[acyl-carrier protein] methyl ester + NADP+ (R10122, EC 1.3.1.10). Catalysed by enoyl-[acyl-carrier protein] reductase I: PBN92_09675.
10) Pimeloyl-[acyl-carrier protein] methyl ester <=> Pimeloyl-[acyl-carrier protein]. Reaction R09725. No gene is listed for this step.

Riboflavin biosynthesis, plants and bacteria, GTP => riboflavin/FMN/FAD (module M00125, partly present)
1) GTP <=> 2,5-Diamino-6-(5-phospho-D-ribosylamino)pyrimidin-4(3H)-one. GTP + 4 H2O <=> Formate + 2,5-Diamino-6-(5-phospho-D-ribosylamino)pyrimidin-4(3H)-one + 2 Orthophosphate (R00425, EC 3.5.4.25). Catalysed by GTP cyclohydrolase II: ribA (PBN92_04190); 3,4-dihydroxy 2-butanone 4-phosphate synthase / GTP cyclohydrolase II: ribBA (PBN92_03755).
2) 2,5-Diamino-6-(5-phospho-D-ribosylamino)pyrimidin-4(3H)-one <=> 5-Amino-6-(5'-phosphoribosylamino)uracil. 2,5-Diamino-6-(5-phospho-D-ribosylamino)pyrimidin-4(3H)-one + H2O <=> 5-Amino-6-(5'-phosphoribosylamino)uracil + Ammonia (R03459, EC 3.5.4.26). Catalysed by diaminohydroxyphosphoribosylaminopyrimidine deaminase / 5-amino-6-(5-phosphoribosylamino)uracil reductase: ribD (PBN92_03750), PBN92_09075.
3) 5-Amino-6-(5'-phosphoribosylamino)uracil <=> 5-Amino-6-(5'-phospho-D-ribitylamino)uracil. 5-Amino-6-(5'-phospho-D-ribitylamino)uracil + NADP+ <=> 5-Amino-6-(5'-phosphoribosylamino)uracil + NADPH + H+ (R03458, EC 1.1.1.193). Catalysed by diaminohydroxyphosphoribosylaminopyrimidine deaminase / 5-amino-6-(5-phosphoribosylamino)uracil reductase: ribD, PBN92_09075.
4) 5-Amino-6-(5'-phospho-D-ribitylamino)uracil <=> 5-Amino-6-(1-D-ribitylamino)uracil. Reaction R07280. No gene is listed for this step.
5) New starting compound: D-Ribulose 5-phosphate <=> L-3,4-Dihydroxybutan-2-one 4-phosphate. D-Ribulose 5-phosphate <=> L-3,4-Dihydroxybutan-2-one 4-phosphate + Formate (R07281, EC 4.1.99.12). Catalysed by 3,4-dihydroxy 2-butanone 4-phosphate synthase / GTP cyclohydrolase II: ribBA.
6) 5-Amino-6-(1-D-ribitylamino)uracil + L-3,4-Dihydroxybutan-2-one 4-phosphate <=> 6,7-Dimethyl-8-(D-ribityl)lumazine. 5-Amino-6-(1-D-ribitylamino)uracil + L-3,4-Dihydroxybutan-2-one 4-phosphate <=> 6,7-Dimethyl-8-(D-ribityl)lumazine + 2 H2O + Orthophosphate (R04457, EC 2.5.1.78). Catalysed by 6,7-dimethyl-8-ribityllumazine synthase: ribE (PBN92_03760).
7) 6,7-Dimethyl-8-(D-ribityl)lumazine <=> Riboflavin. 2 6,7-Dimethyl-8-(D-ribityl)lumazine <=> Riboflavin + 5-Amino-6-(1-D-ribitylamino)uracil (R00066, EC 2.5.1.9). Catalysed by riboflavin synthase: PBN92_07660.
8) Riboflavin <=> FMN. ATP + Riboflavin <=> ADP + FMN (R00549, EC 2.7.1.26). Catalysed by riboflavin kinase / FMN adenylyltransferase: ribF (PBN92_03840).
9) FMN <=> FAD. ATP + FMN <=> Diphosphate + FAD (R00161, EC 2.7.7.2). Catalysed by riboflavin kinase / FMN adenylyltransferase: ribF.

Methionine salvage pathway (module M00034, partly present)
1) L-Methionine <=> S-Adenosyl-L-methionine. Orthophosphate + Diphosphate + S-Adenosyl-L-methionine <=> ATP + L-Methionine + H2O (R00177, EC 2.5.1.6). Catalysed by S-adenosylmethionine synthetase: metK (PBN92_15275).
2) S-Adenosyl-L-methionine <=> S-Adenosylmethioninamine. S-Adenosyl-L-methionine + H+ <=> S-Adenosylmethioninamine + CO2 (R00178, EC 4.1.1.50). Catalysed by S-adenosylmethionine decarboxylase: speD (PBN92_17985).
3) S-Adenosylmethioninamine <=> 5'-Methylthioadenosine. S-Adenosylmethioninamine + Putrescine <=> 5'-Methylthioadenosine + Spermidine (R01920, EC 2.5.1.16). Catalysed by spermidine synthase: speE (PBN92_02510).
4) 5'-Methylthioadenosine <=> 5-Methylthio-D-ribose. Reaction R01401. No gene is listed for this step.
5) 5-Methylthio-D-ribose <=> S-Methyl-5-thio-D-ribose 1-phosphate. Reaction R04143. No gene is listed for this step.
* Alternative to steps 4-5: 5'-Methylthioadenosine <=> S-Methyl-5-thio-D-ribose 1-phosphate. 5'-Methylthioadenosine + Orthophosphate <=> Adenine + S-Methyl-5-thio-D-ribose 1-phosphate (R01402, EC 2.4.2.28). Catalysed by purine-nucleoside/S-methyl-5'-thioadenosine phosphorylase / adenosine deaminase: pgeF (PBN92_03925).
6) S-Methyl-5-thio-D-ribose 1-phosphate <=> S-Methyl-5-thio-D-ribulose 1-phosphate (R04420, EC 5.3.1.23). Catalysed by methylthioribose-1-phosphate isomerase: mtnA (PBN92_12270).
7) S-Methyl-5-thio-D-ribulose 1-phosphate <=> 2,3-Diketo-5-methylthiopentyl-1-phosphate. S-Methyl-5-thio-D-ribulose 1-phosphate <=> 2,3-Diketo-5-methylthiopentyl-1-phosphate + H2O (R07392, EC 4.2.1.109). Catalysed by methylthioribulose-1-phosphate dehydratase: PBN92_12100.
8) 2,3-Diketo-5-methylthiopentyl-1-phosphate <=> 2-Hydroxy-3-keto-5-methylthiopentenyl-1-phosphate. Reaction R07393. No gene is listed for this step.
9) 2-Hydroxy-3-keto-5-methylthiopentenyl-1-phosphate <=> 1,2-Dihydroxy-5-(methylthio)pent-1-en-3-one. Reaction R07394. No gene is listed for this step.
* Alternative to steps 8-9: 2,3-Diketo-5-methylthiopentyl-1-phosphate <=> 1,2-Dihydroxy-5-(methylthio)pent-1-en-3-one. 2,3-Diketo-5-methylthiopentyl-1-phosphate + H2O <=> 1,2-Dihydroxy-5-(methylthio)pent-1-en-3-one + Orthophosphate (R07395, EC 3.1.3.77). Catalysed by enolase-phosphatase E1: mtnC (PBN92_12090).
10) 1,2-Dihydroxy-5-(methylthio)pent-1-en-3-one <=> 4-Methylthio-2-oxobutanoic acid. 1,2-Dihydroxy-5-(methylthio)pent-1-en-3-one + Oxygen <=> 4-Methylthio-2-oxobutanoic acid + Formate (R07364, EC 1.13.11.54). Catalysed by 1,2-dihydroxy-3-keto-5-methylthiopentene dioxygenase: PBN92_12095.
11) 4-Methylthio-2-oxobutanoic acid => L-Methionine. Reaction R07396 or R12507. No gene is listed for this step.

C5 isoprenoid biosynthesis, non-mevalonate pathway (module M00096, partly present)
1) D-Glyceraldehyde 3-phosphate + Pyruvate <=> 1-Deoxy-D-xylulose 5-phosphate. Pyruvate + D-Glyceraldehyde 3-phosphate <=> 1-Deoxy-D-xylulose 5-phosphate + CO2 (R05636, EC 2.2.1.7). Catalysed by 1-deoxy-D-xylulose-5-phosphate synthase: dxs (PBN92_04195).
2) 1-Deoxy-D-xylulose 5-phosphate <=> 2-C-Methyl-D-erythritol 4-phosphate. 2-C-Methyl-D-erythritol 4-phosphate + NADP+ <=> 1-Deoxy-D-xylulose 5-phosphate + NADPH + H+ (R05688, EC 1.1.1.267). Catalysed by 1-deoxy-D-xylulose-5-phosphate reductoisomerase: ispC (PBN92_12700).
3) 2-C-Methyl-D-erythritol 4-phosphate <=> 4-(Cytidine 5'-diphospho)-2-C-methyl-D-erythritol. 2-C-Methyl-D-erythritol 4-phosphate + CTP <=> 4-(Cytidine 5'-diphospho)-2-C-methyl-D-erythritol + Diphosphate (R05633, EC 2.7.7.60). Catalysed by 2-C-methyl-D-erythritol 4-phosphate cytidylyltransferase: ispD (PBN92_12020).
4) 4-(Cytidine 5'-diphospho)-2-C-methyl-D-erythritol <=> 2-Phospho-4-(cytidine 5'-diphospho)-2-C-methyl-D-erythritol. 4-(Cytidine 5'-diphospho)-2-C-methyl-D-erythritol + ATP <=> 2-Phospho-4-(cytidine 5'-diphospho)-2-C-methyl-D-erythritol + ADP (R05634, EC 2.7.1.148). Catalysed by 4-diphosphocytidyl-2-C-methyl-D-erythritol kinase: ispE (PBN92_04530).
5) 2-Phospho-4-(cytidine 5'-diphospho)-2-C-methyl-D-erythritol <=> 2-C-Methyl-D-erythritol 2,4-cyclodiphosphate. 2-Phospho-4-(cytidine 5'-diphospho)-2-C-methyl-D-erythritol <=> 2-C-Methyl-D-erythritol 2,4-cyclodiphosphate + CMP (R05637, EC 4.6.1.12). Catalysed by 2-C-methyl-D-erythritol 2,4-cyclodiphosphate synthase: ispF (PBN92_12015).
6) 2-C-Methyl-D-erythritol 2,4-cyclodiphosphate <=> 1-Hydroxy-2-methyl-2-butenyl 4-diphosphate. 2-C-Methyl-D-erythritol 2,4-cyclodiphosphate + 2 Reduced ferredoxin <=> 1-Hydroxy-2-methyl-2-butenyl 4-diphosphate + H2O + 2 Oxidized ferredoxin (R08689, EC 1.17.7.1). Catalysed by (E)-4-hydroxy-3-methylbut-2-enyl-diphosphate synthase: ispG (PBN92_10980). Alternatively: 1-Hydroxy-2-methyl-2-butenyl 4-diphosphate + H2O + Oxidized flavodoxin <=> 2-C-Methyl-D-erythritol 2,4-cyclodiphosphate + Reduced flavodoxin (R10859, EC 1.17.7.3). Catalysed by (E)-4-hydroxy-3-methylbut-2-enyl-diphosphate synthase: ispG.
7) 1-Hydroxy-2-methyl-2-butenyl 4-diphosphate <=> Isopentenyl diphosphate. 1-Hydroxy-2-methyl-2-butenyl 4-diphosphate + 2 Reduced ferredoxin + 2 H+ <=> Isopentenyl diphosphate + 2 Oxidized ferredoxin + H2O (R05884, EC 1.17.7.4). Catalysed by 4-hydroxy-3-methylbut-2-en-1-yl diphosphate reductase: ispH (PBN92_03860).
8) Isopentenyl diphosphate <=> Dimethylallyl diphosphate. Reaction R01123. No gene is listed for this step.

De novo pyrimidine biosynthesis, glutamine (+ PRPP) => UMP (module M00051, partly present)
1) L-Glutamine <=> Carbamoyl phosphate. 2 ATP + L-Glutamine + HCO3- + H2O <=> 2 ADP + Orthophosphate + L-Glutamate + Carbamoyl phosphate (R00575, EC 6.3.5.5). Catalysed by carbamoyl-phosphate synthase large subunit: carB (PBN92_16840); carbamoyl-phosphate synthase small subunit: carA (PBN92_16845).
2) Carbamoyl phosphate <=> N-Carbamoyl-L-aspartate. Carbamoyl phosphate + L-Aspartate <=> Orthophosphate + N-Carbamoyl-L-aspartate (R01397, EC 2.1.3.2). Catalysed by aspartate carbamoyltransferase catalytic subunit: PBN92_19010.
3) N-Carbamoyl-L-aspartate <=> (S)-Dihydroorotate. (S)-Dihydroorotate + H2O <=> N-Carbamoyl-L-aspartate (R01993, EC 3.5.2.3). Catalysed by dihydroorotase: pyrC (PBN92_12330), PBN92_14650, PBN92_19005.
4) (S)-Dihydroorotate <=> Orotate. (S)-Dihydroorotate + Fumarate <=> Orotate + Succinate (R01867, EC 1.3.98.1). Catalysed by dihydroorotate dehydrogenase (fumarate): PBN92_18370. Alternatively: (S)-Dihydroorotate + Quinone <=> Orotate + Hydroquinone (R01868, EC 1.3.5.2). Catalysed by dihydroorotate dehydrogenase: PBN92_11440.
5) Orotate + 5-Phospho-alpha-D-ribose 1-diphosphate <=> Orotidine 5'-phosphate. Orotidine 5'-phosphate + Diphosphate <=> Orotate + 5-Phospho-alpha-D-ribose 1-diphosphate (R01870, EC 2.4.2.10). Catalysed by orotate phosphoribosyltransferase: pyrE (PBN92_02640).
6) Orotidine 5'-phosphate <=> UMP. Orotidine 5'-phosphate <=> UMP + CO2 (R00965, EC 4.1.1.23). Catalysed by orotidine-5'-phosphate decarboxylase: pyrF (PBN92_11475).

PreQ1 biosynthesis, GTP => 7-Aminomethyl-7-deazaguanine (module M00988, partly present)
1) GTP <=> Formamidopyrimidine nucleoside triphosphate. Reaction R00428 (folE, folE2), as in step 1 of module M00126.
2) Formamidopyrimidine nucleoside triphosphate <=> 2,5-Diaminopyrimidine nucleoside triphosphate. Reaction R05046 (folE, folE2), as in step 2 of module M00126.
3) 2,5-Diaminopyrimidine nucleoside triphosphate <=> 2,5-Diamino-6-(5'-triphosphoryl-3',4'-trihydroxy-2'-oxopentyl)-amino-4-oxopyrimidine. Reaction R05048 (folE, folE2), as in step 3 of module M00126.
4) 2,5-Diamino-6-(5'-triphosphoryl-3',4'-trihydroxy-2'-oxopentyl)-amino-4-oxopyrimidine <=> 7,8-Dihydroneopterin 3'-triphosphate. Reaction R04639 (folE, folE2), as in step 4 of module M00126.
5) 7,8-Dihydroneopterin 3'-triphosphate <=> 6-Carboxy-5,6,7,8-tetrahydropterin. Reaction R09959. No gene is listed for this step.
6) 6-Carboxy-5,6,7,8-tetrahydropterin <=> 7-Carboxy-7-carbaguanine. 6-Carboxy-5,6,7,8-tetrahydropterin <=> 7-Carboxy-7-carbaguanine + Ammonia (R10002, EC 4.3.99.3). Catalysed by 7-carboxy-7-deazaguanine synthase: queE (PBN92_00540).
7) 7-Carboxy-7-carbaguanine <=> 7-Cyano-7-carbaguanine. 2 ATP + Ammonia + 7-Carboxy-7-carbaguanine <=> 2 AMP + 2 Diphosphate + 7-Cyano-7-carbaguanine (R09978, EC 6.3.4.20). Catalysed by 7-cyano-7-deazaguanine synthase: queC (PBN92_00535).
8) 7-Cyano-7-carbaguanine <=> 7-Aminomethyl-7-carbaguanine. 7-Aminomethyl-7-carbaguanine + 2 NADP+ <=> 7-Cyano-7-carbaguanine + 2 NADPH + 2 H+ (R07605, EC 1.7.1.13). Catalysed by 7-cyano-7-deazaguanine reductase: queF (PBN92_11125).
